One subsystem of agita_genomic (mishakula-group/Dechloromonas_agitata_GSM), a genome-scale metabolic model of an organism or community that the file does not name: 3 reactions and 3 genes.
The model file names no subsystems; reactions are grouped by the subsystem or pathway that their identifiers have in BiGG, VMH, KEGG or MetaCyc, so a group may be only a fragment of its pathway.

- Perillaldehyde0 [agitata_c] + H2O0 [agitata_c] + NAD0 [agitata_c] + 0.01 agitata_rxn04234_agitata_c0_agitata_c upper bound [fraction_reaction] <=> Perillic acid0 [agitata_c] + 2 H+0 [agitata_c] + NADH0 [agitata_c] + 0.01 agitata_rxn04234_agitata_c0_agitata_c lower bound [fraction_reaction]. Aldehyde:NAD+ oxidoreductase (EC 1.2.1.3, 1.1.1.70), encoded by agitata_NZ_KI912532_1_1338042_1336603 or agitata_NZ_KI912532_1_1972421_1970919.
- cis-2-Methyl-5-isopropylhexa-2,5-dienoyl-CoA0 [agitata_c] + H2O0 [agitata_c] + 0.01 agitata_rxn04274_agitata_c0_agitata_c upper bound [fraction_reaction] <=> 3-Hydroxy-2,6-dimethyl-5-methylene-heptanoyl-CoA0 [agitata_c] + 0.01 agitata_rxn04274_agitata_c0_agitata_c lower bound [fraction_reaction]. cis-2-Methyl-5-isopropylhexa-2,5-dienoyl-CoA hydro-lyase (EC 4.2.1.17), encoded by agitata_NZ_KI912532_1_2270378_2272243.
- trans-2-Methyl-5-isopropylhexa-2,5-dienoyl-CoA0 [agitata_c] + H2O0 [agitata_c] + 0.01 agitata_rxn04275_agitata_c0_agitata_c upper bound [fraction_reaction] <=> 3-Hydroxy-2,6-dimethyl-5-methylene-heptanoyl-CoA0 [agitata_c] + 0.01 agitata_rxn04275_agitata_c0_agitata_c lower bound [fraction_reaction]. trans-2-Methyl-5-isopropylhexa-2,5-dienoyl-CoA hydro-lyase (EC 4.2.1.17), encoded by agitata_NZ_KI912532_1_2270378_2272243.

Subsystem: Limonene and pinene degradation